One subsystem of SRR9220123.asm1 (Gibbons-Lab/2021_microbiome_course_data), a genome-scale metabolic model of an organism or community that the file does not name: 6 reactions and 3 genes.
The model file names no subsystems; reactions are grouped by the subsystem or pathway that their identifiers have in BiGG, VMH, KEGG or MetaCyc, so a group may be only a fragment of its pathway.

1. Arsenite transporter via proton antiport  periplasm
   Arsenite [cytosol] + H+ [periplasm] → Arsenite [periplasm] + H+ [cytosol]
   Genes: k141_112_16

2. Cadmium  Cd2  transport out via proton antiport  cytosolexternal
   Cadmium [cytosol] + H+ [periplasm] → Cadmium [extracellular space] + H+ [cytosol]
   Genes: k141_30_47

3. Cadmium  Cd2  transport out via proton antiport  periplasmexternal
   Cadmium [periplasm] + H+ [periplasm] → Cadmium [extracellular space] + H+ [cytosol]
   Genes: k141_30_47

4. Copper  Cu2  transport out via proton antiport  periplasm
   Copper [cytosol] + H+ [periplasm] + Potassium [periplasm] → Copper [periplasm] + H+ [cytosol] + Potassium [cytosol]
   Genes: k141_19_23

5. Zinc  Zn2  transport out via proton antiport  cytosolexternal
   H+ [periplasm] + Zinc [cytosol] → H+ [cytosol] + Zinc [extracellular space]
   Genes: k141_30_47

6. Zinc  Zn2  transport out via proton antiport  periplasmexternal
   H+ [periplasm] + Zinc [periplasm] → H+ [cytosol] + Zinc [extracellular space]
   Genes: k141_30_47

Genes: k141_112_16, k141_30_47, k141_19_23

Subsystem: Heavy Metal Tolerance